One subsystem of output_orthofinder_from_UTI89 (PaulineGHG/aucomana), a genome-scale metabolic model of an organism or community that the file does not name: 6 reactions and 6 genes.

- chorismate + L-glutamine <-> H+ + anthranilate + L-glutamate + pyruvate in the cytosol. putative salicylate synthetase, encoded by (ECIAI1_1284) or (ECIAI1_1283).
- N-(5-phosphoribosyl)-anthranilate + diphosphate <-> anthranilate + 5-phospho-α-D-ribose 1-diphosphate in the cytosol. hypothetical protein YbiB, encoded by (ECIAI1_1283) or (ECIAI1_0838).
- N-(5-phosphoribosyl)-anthranilate -> 1-(2-carboxyphenylamino)-1-deoxy-D-ribulose 5-phosphate in the cytosol. anthranilate isomerase, encoded by ECIAI1_1282.
- H+ + 1-(2-carboxyphenylamino)-1-deoxy-D-ribulose 5-phosphate -> (1S,2R)-1-C-(indol-3-yl)glycerol 3-phosphate + CO2 + H2O in the cytosol. anthranilate isomerase, encoded by ECIAI1_1282.
- (1S,2R)-1-C-(indol-3-yl)glycerol 3-phosphate <-> indole + D-glyceraldehyde 3-phosphate in the cytosol. tryptophan synthase, encoded by (ECIAI1_1281) or (ECIAI1_1280).
- L-serine + indole -> L-tryptophan + H2O in the cytosol. tryptophan synthase, encoded by (ECIAI1_1281) or (ECIAI1_1280).

Subsystem: L-tryptophan biosynthesis